Pathway: Porphyrin metabolism - Agathobacter rectalis DSM 17629
KEGG pathway ert00860
Organism: Agathobacter rectalis DSM 17629 (Prokaryotes > Bacteria > Clostridia > Agathobacter)
Derived from the reference map by orthology, which does not show that the pathway is active here.
Class: Metabolism > Metabolism of cofactors and vitamins

Cobalamin biosynthesis, cobyrinate a,c-diamide => cobalamin (module M00122, complete in this genome):
(1) Cob(II)yrinate a,c diamide => Adenosyl cobyrinate a,c diamide. 2 ATP + 2 Cob(II)yrinate a,c diamide + [Reduced NADPH---hemoprotein reductase] <=> 2 Triphosphate + 2 Adenosyl cobyrinate a,c diamide + [Oxidized NADPH---hemoprotein reductase] (R12184, EC 2.5.1.17). Catalysed by cob(I)alamin adenosyltransferase: EUR_26050.
(2) Adenosyl cobyrinate a,c diamide => Adenosyl cobyrinate hexaamide. Adenosyl cobyrinate a,c diamide + 4 L-Glutamine + 4 ATP + 4 H2O <=> Adenosyl cobyrinate hexaamide + 4 L-Glutamate + 4 Orthophosphate + 4 ADP (R05225, EC 6.3.5.10). Catalysed by adenosylcobyric acid synthase: EUR_15720.
(3) Adenosyl cobyrinate hexaamide => Adenosyl cobinamide. ATP + Adenosyl cobyrinate hexaamide + (R)-1-Aminopropan-2-ol <=> ADP + Orthophosphate + Adenosyl cobinamide (R07302, EC 6.3.1.10). Catalysed by adenosylcobinamide-phosphate synthase: EUR_15660.
(4) Adenosyl cobinamide => Adenosyl cobinamide phosphate. Adenosyl cobinamide + ATP <=> Adenosyl cobinamide phosphate + ADP (R05221, EC 2.7.1.156). Catalysed by adenosylcobinamide kinase / adenosylcobinamide-phosphate guanylyltransferase: EUR_15700, EUR_15680. Alternatively: Adenosyl cobinamide + GTP <=> Adenosyl cobinamide phosphate + GDP (R06558, EC 2.7.1.156). Catalysed by adenosylcobinamide kinase / adenosylcobinamide-phosphate guanylyltransferase: EUR_15700, EUR_15680.
  Alternative to steps 3-4: Adenosyl cobyrinate hexaamide => Adenosyl cobinamide phosphate. Adenosyl cobyrinate hexaamide + D-1-Aminopropan-2-ol O-phosphate + ATP <=> Adenosyl cobinamide phosphate + ADP + Orthophosphate (R06529, EC 6.3.1.10). Catalysed by adenosylcobinamide-phosphate synthase: EUR_15660.
(5) Adenosyl cobinamide phosphate => Adenosine-GDP-cobinamide. Adenosyl cobinamide phosphate + GTP <=> Adenosine-GDP-cobinamide + Diphosphate (R05222, EC 2.7.7.62). Catalysed by adenosylcobinamide kinase / adenosylcobinamide-phosphate guanylyltransferase: EUR_15700, EUR_15680.
(6) New starting compound: Dimethylbenzimidazole => N1-(5-Phospho-alpha-D-ribosyl)-5,6-dimethylbenzimidazole. Nicotinate D-ribonucleotide + Dimethylbenzimidazole <=> Nicotinate + N1-(5-Phospho-alpha-D-ribosyl)-5,6-dimethylbenzimidazole + H+ (R04148, EC 2.4.2.21). Catalysed by nicotinate-nucleotide--dimethylbenzimidazole phosphoribosyltransferase: EUR_15710.
(7) N1-(5-Phospho-alpha-D-ribosyl)-5,6-dimethylbenzimidazole => alpha-Ribazole. N1-(5-Phospho-alpha-D-ribosyl)-5,6-dimethylbenzimidazole + H2O <=> alpha-Ribazole + Orthophosphate (R04594, EC 3.1.3.73). Catalysed by alpha-ribazole phosphatase: EUR_15670.
(8) Adenosine-GDP-cobinamide + alpha-Ribazole => Cobamide coenzyme. Cobamide coenzyme + GMP <=> Adenosine-GDP-cobinamide + alpha-Ribazole (R05223, EC 2.7.8.26). Catalysed by adenosylcobinamide-GDP ribazoletransferase: EUR_15690.

Cobalamin biosynthesis, anaerobic, uroporphyrinogen III => sirohydrochlorin => cobyrinate a,c-diamide (module M00924, partly present):
(1) Uroporphyrinogen III => Precorrin 2. 2 S-Adenosyl-L-methionine + Uroporphyrinogen III <=> 2 S-Adenosyl-L-homocysteine + Precorrin 2 (R03194, EC 2.1.1.107). Catalysed by uroporphyrinogen III methyltransferase / synthase: EUR_19610.
(2) Precorrin 2 => Sirohydrochlorin. Precorrin 2 + NAD+ <=> Sirohydrochlorin + NADH + H+ (R03947, EC 1.3.1.76). Catalysed by precorrin-2 dehydrogenase: EUR_19590.
(3) Sirohydrochlorin => Cobalt-sirohydrochlorin. Sirohydrochlorin + Cobalt ion <=> Cobalt-sirohydrochlorin + 2 H+ (R05807, EC 4.99.1.3). Catalysed by sirohydrochlorin cobaltochelatase: EUR_15770.
(4) Cobalt-sirohydrochlorin => Cobalt-factor III. Cobalt-sirohydrochlorin + S-Adenosyl-L-methionine <=> Cobalt-factor III + S-Adenosyl-L-homocysteine (R05808, EC 2.1.1.151). Catalysed by precorrin-2/cobalt-factor-2 C20-methyltransferase: EUR_21400.
(5) Cobalt-factor III => Cobalt-precorrin 4. S-Adenosyl-L-methionine + Cobalt-factor III + Reduced acceptor <=> S-Adenosyl-L-homocysteine + Cobalt-precorrin 4 + Acceptor (R11580, EC 2.1.1.272). Catalysed by precorrin-3B C17-methyltransferase / cobalt-factor III methyltransferase: EUR_15600.
(6) Cobalt-precorrin 4 => Cobalt-precorrin 5A. Cobalt-precorrin 4 + S-Adenosyl-L-methionine <=> Cobalt-precorrin 5A + S-Adenosyl-L-homocysteine (R05810, EC 2.1.1.271). Catalysed by precorrin-4/cobalt-precorrin-4 C11-methyltransferase: EUR_15620.
(7) Cobalt-precorrin 5A => Cobalt-precorrin 5B. Cobalt-precorrin 5A + H2O <=> Cobalt-precorrin 5B + Acetaldehyde (R07772, EC 3.7.1.12). Catalysed by cobalt-precorrin 5A hydrolase: EUR_15610.
(8) Cobalt-precorrin 5B => Cobalt-precorrin 6. Cobalt-precorrin 5B + S-Adenosyl-L-methionine <=> Cobalt-precorrin 6 + S-Adenosyl-L-homocysteine (R07773, EC 2.1.1.195). Catalysed by cobalt-precorrin-5B (C1)-methyltransferase: EUR_15630.
(9) Cobalt-precorrin 6 => Cobalt-dihydro-precorrin 6. Reaction R05812. No gene is listed for this step.
(10) Cobalt-dihydro-precorrin 6 => Cobalt-precorrin 7. Reaction R07774. No gene is listed for this step.
(11) Cobalt-precorrin 7 => Cobalt-precorrin 8. Reaction R07775. No gene is listed for this step.
(12) Cobalt-precorrin 8 => Cobyrinate. Reaction R05814. No gene is listed for this step.
(13) Cobyrinate => Cob(II)yrinate a,c diamide. Cobyrinate + 2 L-Glutamine + 2 ATP + 2 H2O <=> Cob(II)yrinate a,c diamide + 2 L-Glutamate + 2 ADP + 2 Orthophosphate (R05815, EC 6.3.5.11). Catalysed by cobyrinic acid a,c-diamide synthase: EUR_15580.

Further reactions:
  Precorrin 2 => Precorrin 3A. S-Adenosyl-L-methionine + Precorrin 2 <=> S-Adenosyl-L-homocysteine + Precorrin 3A + H+ (R03948, EC 2.1.1.130). Catalysed by precorrin-2/cobalt-factor-2 C20-methyltransferase: EUR_21400.
  Precorrin 3B => Precorrin 4. S-Adenosyl-L-methionine + Precorrin 3B <=> S-Adenosyl-L-homocysteine + Precorrin 4 (R05180, EC 2.1.1.131). Catalysed by precorrin-3B C17-methyltransferase / cobalt-factor III methyltransferase: EUR_15600.
  Precorrin 4 => Precorrin 5. S-Adenosyl-L-methionine + Precorrin 4 <=> S-Adenosyl-L-homocysteine + Precorrin 5 (R05181, EC 2.1.1.133). Catalysed by precorrin-4/cobalt-precorrin-4 C11-methyltransferase: EUR_15620.
  Hydrogenobyrinate => Hydrogenobyrinate a,c diamide. Hydrogenobyrinate + 2 L-Glutamine + 2 ATP + 2 H2O <=> Hydrogenobyrinate a,c diamide + 2 Orthophosphate + 2 L-Glutamate + 2 ADP (R05224, EC 6.3.5.9). Catalysed by cobyrinic acid a,c-diamide synthase: EUR_15580.
  L-Glutamate => L-Glutamyl-tRNA(Glu). tRNA(Glu) + L-Glutamate + ATP <=> L-Glutamyl-tRNA(Glu) + Diphosphate + AMP (R05578, EC 6.1.1.17). Catalysed by glutamyl-tRNA synthetase: EUR_14060.
  Porphobilinogen => Hydroxymethylbilane. 4 Porphobilinogen + H2O <=> Hydroxymethylbilane + 4 Ammonia (R00084, EC 2.5.1.61). Catalysed by hydroxymethylbilane synthase: EUR_19600.
  Hydroxymethylbilane => Uroporphyrinogen III. Hydroxymethylbilane <=> Uroporphyrinogen III + H2O (R03165, EC 4.2.1.75). Catalysed by uroporphyrinogen III methyltransferase / synthase: EUR_19610.
  Cob(I)yrinate a,c diamide => Adenosyl cobyrinate a,c diamide. Cob(I)yrinate a,c diamide + ATP <=> Adenosyl cobyrinate a,c diamide + Triphosphate (R05220, EC 2.5.1.17). Catalysed by cob(I)alamin adenosyltransferase: EUR_26050.
  Cob(I)alamin => Cobamide coenzyme. ATP + Cob(I)alamin <=> Triphosphate + Cobamide coenzyme (R01492, EC 2.5.1.17). Catalysed by cob(I)alamin adenosyltransferase: EUR_26050.
  L-Threonine O-3-phosphate => D-1-Aminopropan-2-ol O-phosphate. L-Threonine O-3-phosphate <=> D-1-Aminopropan-2-ol O-phosphate + CO2 (R06530, EC 4.1.1.81). Catalysed by threonine-phosphate decarboxylase: EUR_14110, EUR_15650.
  Cobinamide => Adenosyl cobinamide. ATP + Cobinamide <=> Triphosphate + Adenosyl cobinamide (R07268, EC 2.5.1.17). Catalysed by cob(I)alamin adenosyltransferase: EUR_26050.

Modules complete in this genome:
  Cobalamin biosynthesis, cobyrinate a,c-diamide => cobalamin (M00122)
